One subsystem of m9-EX_T4hcinnm_e:2.02-EX_fer_e:1.4505Context_Model (extrevaro/e-merlin), a genome-scale metabolic model of Pseudomonas putida KT2440: 3 reactions and 5 genes.
The model file names no subsystems; reactions are grouped by the subsystem or pathway that their identifiers have in BiGG, VMH, KEGG or MetaCyc, so a group may be only a fragment of its pathway.

reaction | equation | compartment | EC | gene rule | PMID
N acetyl diamonbutyric acid acylase | N alpha AcetylL 2 4 diaminobutyrate + H2O → L-2,4-Diaminobutanoate + Acetate + H+ | cytosol | - | PP_4423 | -
DABA aminotransferase | L-2,4-Diaminobutanoate + 2-Oxoglutarate + H+ ⇌ L-Aspartate 4-semialdehyde + L-Glutamate | cytosol | - | PP_2800 or PP_4223 or PP_4421 | -
L aspartate semialdehyde dehydrogenase  NADP | L-Aspartate 4-semialdehyde + H2O + NADP+ → L-Aspartate + 2 H+ + NADPH | cytosol | - | PP_4422 | -

Genes: PP_4422, PP_4423, PP_2800, PP_4223, PP_4421

Subsystem: Alternate Carbon and Nitrogen source, Ectoine Metabolism